Cardiolipin Biosynthesis CL(15:0/17:0/i-22:0/23:0) (SMP0205116)

Organism: Homo sapiens
Category: Metabolite Pathway / Metabolic

Summary:
Cardiolipin (CL) is an important component of the inner mitochondrial membrane where it constitutes about 20% of the total lipid composition. It is essential for the optimal function of numerous enzymes that are involved in mitochondrial energy metabolism (Wikipedia). Cardiolipin biosynthesis occurs mainly in the mitochondria, but there also exists an alternative synthesis route for CDP-diacylglycerol that takes place in the endoplasmic reticulum. This second route may supplement this pathway. All membrane-localized enzymes are coloured dark green in the image. First, dihydroxyacetone phosphate (or glycerone phosphate) from glycolysis is used by the cytosolic enzyme glycerol-3-phosphate dehydrogenase [NAD(+)] to synthesize sn-glycerol 3-phosphate. Second, the mitochondrial outer membrane enzyme glycerol-3-phosphate acyltransferase esterifies an acyl-group to the sn-1 position of sn-glycerol 3-phosphate to form 1-acyl-sn-glycerol 3-phosphate (lysophosphatidic acid or LPA). Third, the enzyme 1-acyl-sn-glycerol-3-phosphate acyltransferase converts LPA into phosphatidic acid (PA or 1,2-diacyl-sn-glycerol 3-phosphate) by esterifying an acyl-group to the sn-2 position of the glycerol backbone. PA is then transferred to the inner mitochondrial membrane to continue cardiolipin synthesis. Fourth, magnesium-dependent phosphatidate cytidylyltransferase catalyzes the conversion of PA into CDP-diacylglycerol. Fifth, CDP-diacylglycerol--glycerol-3-phosphate 3-phosphatidyltransferase synthesizes phosphatidylglycerophosphate (PGP). Sixth, phosphatidylglycerophosphatase and protein-tyrosine phosphatase dephosphorylates PGP to form phosphatidylglycerol (PG). Last, cardiolipin synthase catalyzes the synthesis of cardiolipin by transferring a phosphatidyl group from a second CDP-diacylglycerol to PG. It requires a divalent metal cation cofactor.

References:
PMID 16678169, PMID 21173190, PMID 22409430, PMID 18238778, PMID 16460752, PMID 24549054, PMID 7772607, PMID 14702039, PMID 17974005